Pantothenate and CoA biosynthesis in an organism or community that the file does not name
Subsystem of bin34.mdl (vicru93/Community-scale-metabolic-modelling-in-AD), a genome-scale metabolic model of an organism or community that the file does not name. It holds 4 reactions.
The model file names no subsystems; reactions are grouped by the subsystem or pathway that their identifiers have in BiGG, VMH, KEGG or MetaCyc, so a group may be only a fragment of its pathway.

1. pyruvate:pyruvate acetaldehydetransferase (decarboxylating), EC 2.2.1.6
   2 Pyruvate + H+ => ALCTT + CO2  (cytosol)
   Rhea 20504, 25250; KEGG R00006; MetaNetX MNXR106335

2. 2,3-Dihydroxy-3-methylbutanoate:NADP+ oxidoreductase (isomerizing), EC 1.1.1.86
   NADPH + H+ + ALCTT => NADP + 2,3-Dihydroxy-isovalerate  (cytosol)
   KEGG R03051; MetaNetX MNXR107913

3. 2,3-Dihydroxy-3-methylbutanoate hydro-lyase, EC 4.2.1.9
   2,3-Dihydroxy-isovalerate => 3-Methyl-2-oxobutanoate + H2O  (cytosol)
   Rhea 20939, 24810; KEGG R01209; MetaNetX MNXR106867

4. CoA:apo-[acyl-carrier-protein] pantetheinephosphotransferase, EC 2.7.8.7, 2.7.8.-
   CoA + apo-ACP => Adenosine 3-5-bisphosphate + ACP  (cytosol)
   Rhea 12071; KEGG R01625; MetaNetX MNXR95403, MNXR107095